KBase model GCF_000306885.1: Glycolysis / Gluconeogenesis
Organism: Wolbachia endosymbiont of Onchocerca ochengi
9 reactions and 8 genes.
The model file names no subsystems; reactions are grouped by the subsystem or pathway that their identifiers have in BiGG, VMH, KEGG or MetaCyc, so a group may be only a fragment of its pathway.

1. D-Glyceraldehyde-3-phosphate:NAD+ oxidoreductase(phosphorylating), EC 1.2.1.12, 1.2.1.59
   NAD + Phosphate + Glyceraldehyde3-phosphate <=> NADH + H+ + 1,3-Bisphospho-D-glycerate  (cytosol)
   Genes: WOO_RS01915

2. ATP:3-phospho-D-glycerate 1-phosphotransferase, EC 2.7.2.3
   ATP + 3-Phosphoglycerate <=> ADP + 1,3-Bisphospho-D-glycerate  (cytosol)
   Genes: WOO_RS00285

3. D-glyceraldehyde-3-phosphate aldose-ketose-isomerase, EC 5.3.1.1
   Glyceraldehyde3-phosphate <=> Glycerone-phosphate  (cytosol)
   Genes: WOO_RS01590

4. acetyl-CoA:enzyme N6-(dihydrolipoyl)lysine S-acetyltransferase, EC 2.3.1.12
   Acetyl-CoA + Dihydrolipoamide <=> CoA + S-Acetyldihydrolipoamide  (cytosol)
   Genes: WOO_RS00935

5. 2-(alpha-Hydroxyethyl)thiamine diphosphate:lipoamide, EC 1.2.4.1
   Lipoamide + 2-Hydroxyethyl-ThPP <=> TPP + S-Acetyldihydrolipoamide  (cytosol)
   Genes: WOO_RS02900 and WOO_RS01935

6. pyruvate:thiamin diphosphate acetaldehydetransferase (decarboxylating), EC 1.2.4.1, 2.2.1.6, 4.1.1.1
   Pyruvate + TPP + H+ => CO2 + 2-Hydroxyethyl-ThPP  (cytosol)
   Genes: WOO_RS02900 and WOO_RS01935

7. 2-Phospho-D-glycerate 2,3-phosphomutase, EC 5.4.2.1, 5.4.2.11, 5.4.2.12
   2-Phospho-D-glycerate <=> 3-Phosphoglycerate  (cytosol)
   Genes: WOO_RS01355

8. 2-phospho-D-glycerate hydro-lyase (phosphoenolpyruvate-forming), EC 4.2.1.11
   2-Phospho-D-glycerate <=> H2O + Phosphoenolpyruvate  (cytosol)
   Genes: WOO_RS01385

9. alpha-D-Glucose 1-phosphate 1,6-phosphomutase, EC 5.4.2.2, 5.4.2.5
   D-glucose-6-phosphate => Glucose-1-phosphate  (cytosol)

Genes: WOO_RS02900, WOO_RS01935, WOO_RS01915, WOO_RS01590, WOO_RS00935, WOO_RS00285, WOO_RS01355, WOO_RS01385